bin_011 (David-Lee86/min-com-choc): dTDP-L-rhamnose biosynthesis
Organism: an organism or community that the file does not name
5 reactions and 5 genes.

- α-D-glucopyranose 1-phosphate ⇌ D-glucopyranose 6-phosphate in the cytosol. alpha-D-Glucose 1-phosphate 1,6-phosphomutase, encoded by bin_011_contig5_15407_17140_-.
- dTTP + α-D-glucopyranose 1-phosphate + H+ → dTDP-α-D-glucose + diphosphate in the cytosol. dTTP:alpha-D-glucose-1-phosphate thymidylyltransferase, encoded by bin_011_contig26_36354_37223_-.
- dTDP-α-D-glucose → H2O + dTDP-4-dehydro-6-deoxy-α-D-glucopyranose in the cytosol. dTDPglucose 4,6-hydro-lyase, encoded by bin_011_contig26_34727_35758_-.
- dTDP-4-dehydro-6-deoxy-α-D-glucopyranose → dTDP-4-dehydro-β-L-rhamnose in the cytosol. dTDP-4-dehydro-6-deoxy-D-glucose 3,5-epimerase, encoded by bin_011_contig26_35769_36350_-.
- dTDP-4-dehydro-β-L-rhamnose + NADPH + H+ → dTDP-β-L-rhamnose + NADP+ in the cytosol. dTDP-6-deoxy-L-mannose:NADP+ 4-oxidoreductase, encoded by bin_011_contig26_33807_34664_-.

Genes: bin_011_contig5_15407_17140_-, bin_011_contig26_35769_36350_-, bin_011_contig26_36354_37223_-, bin_011_contig26_34727_35758_-, bin_011_contig26_33807_34664_-